RPMI_8226 (SysBioChalmers/EnzymeConstrained_humanModels): Biopterin metabolism
Organism: Homo sapiens
24 reactions and 6 genes.

1. HMR_4160, EC 3.5.4.16
   GTP + H2O => 6-[(1S,2R)-1,2-dihydroxy-3-triphosphooxypropyl]-7,8-dihydropterin + formate + H+  (cytosol)
   Genes: GCH1
   Evidence: PMID 10727395

2. HMR_4163, EC 4.2.3.12
   6-[(1S,2R)-1,2-dihydroxy-3-triphosphooxypropyl]-7,8-dihydropterin => 6-pyruvoyltetrahydropterin + triphosphate  (cytosol)
   Genes: PTS
   Evidence: PMID 7493990

3. HMR_4165, EC 1.1.1.153
   6-pyruvoyltetrahydropterin + 2 H+ + 2 NADPH <=> 2 NADP+ + tetrahydrobiopterin  (cytosol)
   Genes: SPR

4. HMR_4523, EC 1.5.1.34
   dihydrobiopterin + H+ + NADPH <=> NADP+ + tetrahydrobiopterin  (cytosol)
   Genes: QDPR
   Evidence: PMID 7317032

5. HMR_4166, EC 1.1.1.153, 1.1.1.220
   6-pyruvoyltetrahydropterin + H+ + NADPH => 6-lactoyl-5,6,7,8-tetrahydropterin + NADP+  (cytosol)
   Genes: SPR
   Evidence: PMID 1883349, 2511841

6. HMR_4167, EC 1.1.1.153
   6-lactoyl-5,6,7,8-tetrahydropterin + H+ + NADPH => NADP+ + tetrahydrobiopterin  (cytosol)
   Genes: SPR
   Evidence: PMID 1883349

7. HMR_4817, EC 3.5.4.16
   2,5-diamino-6-(5-triphosphoryl-3,4-trihydroxy-2-oxopentyl)-amino-4-oxopyrimidine <=> 6-[(1S,2R)-1,2-dihydroxy-3-triphosphooxypropyl]-7,8-dihydropterin + H2O  (cytosol)
   Genes: GCH1
   Evidence: PMID 10727395

8. HMR_4833, EC 3.5.4.16
   2,5-diaminopyrimidine nucleoside triphosphate + formate + H+ <=> formamidopyrimidine nucleoside triphosphate + H2O  (cytosol)
   Genes: GCH1
   Evidence: PMID 10727395

9. HMR_4162, EC 3.5.4.16
   GTP + H2O => 6-[(1S,2R)-1,2-dihydroxy-3-triphosphooxypropyl]-7,8-dihydropterin + formate + H+  (nucleus)
   Genes: GCH1
   Evidence: PMID 10727395

10. HMR_4818, EC 3.5.4.16
   2,5-diamino-6-(5-triphosphoryl-3,4-trihydroxy-2-oxopentyl)-amino-4-oxopyrimidine <=> 6-[(1S,2R)-1,2-dihydroxy-3-triphosphooxypropyl]-7,8-dihydropterin + H2O  (nucleus)
   Genes: GCH1
   Evidence: PMID 10727395

11. HMR_8738, EC 4.2.3.12
   6-[(1S,2R)-1,2-dihydroxy-3-triphosphooxypropyl]-7,8-dihydropterin => 6-pyruvoyltetrahydropterin + triphosphate  (nucleus)
   Genes: PTS

12. HMR_8739, EC 1.1.1.153
   6-pyruvoyltetrahydropterin + 2 H+ + 2 NADPH => 2 NADP+ + tetrahydrobiopterin  (nucleus)
   Genes: SPR

13. HMR_4834, EC 3.5.4.16
   2,5-diaminopyrimidine nucleoside triphosphate + formate + H+ <=> formamidopyrimidine nucleoside triphosphate + H2O  (nucleus)
   Genes: GCH1
   Evidence: PMID 10727395

14. HMR_4169, EC 3.5.4.16
   GTP + H2O => formamidopyrimidine nucleoside triphosphate  (cytosol)
   Genes: GCH1
   Evidence: PMID 10727395

15. HMR_4170, EC 3.5.4.16
   GTP + H2O => formamidopyrimidine nucleoside triphosphate  (nucleus)
   Genes: GCH1
   Evidence: PMID 10727395

16. HMR_4539, EC 4.2.1.96
   4alpha-hydroxytetrahydrobiopterin <=> H2O + O2-4a-cyclic-tetrahydrobiopterin  (cytosol)
   Genes: PCBD2 or PCBD1
   Evidence: PMID 10727395, 8921004

17. HMR_4541, EC 4.2.1.96
   O2-4a-cyclic-tetrahydrobiopterin <=> quinonoid dihydrobiopterin  (cytosol)
   Genes: PCBD2 or PCBD1

18. HMR_4543, EC 4.2.1.96
   4alpha-hydroxytetrahydrobiopterin <=> H2O + quinonoid dihydrobiopterin  (cytosol)
   Genes: PCBD2 or PCBD1
   Evidence: PMID 1988938, 1355046, 10727395

19. HMR_4540, EC 4.2.1.96
   4alpha-hydroxytetrahydrobiopterin <=> H2O + O2-4a-cyclic-tetrahydrobiopterin  (nucleus)
   Genes: PCBD2 or PCBD1
   Evidence: PMID 10727395, 8921004

20. HMR_4542, EC 4.2.1.96
   O2-4a-cyclic-tetrahydrobiopterin <=> quinonoid dihydrobiopterin  (nucleus)
   Genes: PCBD2 or PCBD1
   Evidence: PMID 8921004

21. HMR_4544, EC 4.2.1.96
   4alpha-hydroxytetrahydrobiopterin <=> H2O + quinonoid dihydrobiopterin  (nucleus)
   Genes: PCBD2 or PCBD1
   Evidence: PMID 1988938, 1355046, 10727395

22. HMR_4835, EC 3.5.4.16
   2,5-diamino-6-(5-triphosphoryl-3,4-trihydroxy-2-oxopentyl)-amino-4-oxopyrimidine <=> 2,5-diaminopyrimidine nucleoside triphosphate  (cytosol)
   Genes: GCH1
   Evidence: PMID 10727395

23. HMR_4836, EC 3.5.4.16
   2,5-diamino-6-(5-triphosphoryl-3,4-trihydroxy-2-oxopentyl)-amino-4-oxopyrimidine <=> 2,5-diaminopyrimidine nucleoside triphosphate  (nucleus)
   Genes: GCH1
   Evidence: PMID 10727395

24. HMR_8538, EC 4.2.1.96
   4alpha-hydroxytetrahydrobiopterin => dihydrobiopterin + H2O  (cytosol)
   Genes: PCBD2 or PCBD1